Cardiolipin Biosynthesis CL(i-12:0/i-16:0/i-21:0/i-17:0) (SMP0052635, PW053543)

Organism: Homo sapiens
Category: Disease

Summary
Cardiolipin (CL) is an important component of the inner mitochondrial membrane where it constitutes about 20% of the total lipid composition. It is essential for the optimal function of numerous enzymes that are involved in mitochondrial energy metabolism. (Wikipedia) Cardiolipin biosynthesis occurs mainly in the mitochondria, but there also exists an alternative synthesis route for CDP-diacylglycerol that takes place in the endoplasmic reticulum. This second route may supplement this pathway. All membrane-localized enzymes are coloured dark green in the image. First, dihydroxyacetone phosphate (or glycerone phosphate) from glycolysis is used by the cytosolic enzyme glycerol-3-phosphate dehydrogenase [NAD(+)] to synthesize sn-glycerol 3-phosphate. Second, the mitochondrial outer membrane enzyme glycerol-3-phosphate acyltransferase esterifies an acyl-group to the sn-1 position of sn-glycerol 3-phosphate to form 1-acyl-sn-glycerol 3-phosphate (lysophosphatidic acid or LPA). Third, the enzyme 1-acyl-sn-glycerol-3-phosphate acyltransferase converts LPA into phosphatidic acid (PA or 1,2-diacyl-sn-glycerol 3-phosphate) by esterifying an acyl-group to the sn-2 position of the glycerol backbone. PA is then transferred to the inner mitochondrial membrane to continue cardiolipin synthesis. Fourth, magnesium-dependent phosphatidate cytidylyltransferase catalyzes the conversion of PA into CDP-diacylglycerol. Fifth, CDP-diacylglycerol--glycerol-3-phosphate 3-phosphatidyltransferase synthesizes phosphatidylglycerophosphate (PGP). Sixth, phosphatidylglycerophosphatase and protein-tyrosine phosphatase dephosphorylates PGP to form phosphatidylglycerol (PG). Last, cardiolipin synthase catalyzes the synthesis of cardiolipin by transferring a phosphatidyl group from a second CDP-diacylglycerol to PG. It requires a divalent metal cation cofactor. Newly synthesized cardiolipins undergo remodeling, a process carried out by the enzyme tafazzin. A mutated tafazzin gene disrupts this post-synthetic remodeling and causes Barth syndrome (BTHS), an X-linked human disease (PMID: 16973164). BTHS patients seem to lack acyl specificity and consequently, many potential cardiolipin species can exist (PMID: 16226238).

Reactions and transport
1. NADH + Dihydroxyacetone phosphate + Hydrogen Ion => NAD + Glycerol 3-phosphate; enzyme: Glycerol-3-phosphate dehydrogenase [NAD(+)], cytoplasmic (GPD1)
2. Isododecanoyl-CoA + Glycerol 3-phosphate => Coenzyme A + LPA(i-12:0/0:0); enzyme: Glycerol-3-phosphate acyltransferase 1, mitochondrial (GPAM)
3. LPA(i-12:0/0:0) + Isohexadecanoyl-CoA => Coenzyme A + PA(i-12:0/i-16:0); enzyme: 1-acyl-sn-glycerol-3-phosphate acyltransferase epsilon (AGPAT5)
4. Cytidine triphosphate + PA(i-12:0/i-16:0) => CDP-DG(i-12:0/i-16:0) + Pyrophosphate; enzyme: Phosphatidate cytidylyltransferase 2 (CDS2); EC 2.7.7.41
5. CDP-DG(i-12:0/i-16:0) + Glycerol 3-phosphate => Cytidine monophosphate + PGP(i-12:0/i-16:0); enzyme: CDP-diacylglycerol--glycerol-3-phosphate 3-phosphatidyltransferase, mitochondrial (PGS1); EC 2.7.8.5
6. Water + PGP(i-12:0/i-16:0) => PG(i-12:0/i-16:0) + Phosphate; enzyme: Phosphatidylglycerophosphatase and protein-tyrosine phosphatase 1 (PTPMT1)
7. CDP-DG(i-21:0/i-17:0) + PG(i-12:0/i-16:0) => Cytidine monophosphate + CL(i-12:0/i-16:0/i-21:0/i-17:0); enzyme: Cardiolipin synthase (CRLS1)

Linked pathways
Glycolysis via Dihydroxyacetone phosphate

Proteins
Phosphatidate cytidylyltransferase 2 (CDS2, O95674); Cardiolipin synthase (CRLS1, Q9UJA2); CDP-diacylglycerol--glycerol-3-phosphate 3-phosphatidyltransferase, mitochondrial (PGS1, Q32NB8); Glycerol-3-phosphate acyltransferase 1, mitochondrial (GPAM, Q9HCL2); Glycerol-3-phosphate dehydrogenase [NAD(+)], cytoplasmic (GPD1, P21695); Phosphatidylglycerophosphatase and protein-tyrosine phosphatase 1 (PTPMT1, Q8WUK0); 1-acyl-sn-glycerol-3-phosphate acyltransferase epsilon (AGPAT5, Q9NUQ2)

Metabolites
CDP-DG(i-12:0/i-16:0); CDP-DG(i-21:0/i-17:0); CL(i-12:0/i-16:0/i-21:0/i-17:0); Coenzyme A; Cytidine monophosphate; Cytidine triphosphate; Dihydroxyacetone phosphate; Glycerol 3-phosphate; Hydrogen Ion; Isododecanoyl-CoA; Isohexadecanoyl-CoA; LPA(i-12:0/0:0); NAD; NADH; PA(i-12:0/i-16:0); PG(i-12:0/i-16:0); PGP(i-12:0/i-16:0); Phosphate; Pyrophosphate; Water

References
PMID 16678169, PMID 21173190, PMID 22409430, PMID 18238778, PMID 16460752, PMID 24549054, PMID 7772607, PMID 14702039, PMID 17974005